Nucleotide salvage pathway in Fusobacterium nucleatum
Subsystem of Fusobacterium nucleatum subsp. vincentii 4_1_13 (gabrielatof/MCF7-Fn-MetabolicModel), a genome-scale metabolic model of Fusobacterium nucleatum. It holds 4 reactions and 5 genes.

1. Adenine Phosphoribosyltransferase, EC 2.4.2.7, 2.4.2.8
   Adenine + 5-Phospho-alpha-D-ribose 1-diphosphate → AMP + Diphosphate  (cytoplasm)
   Genes: 469606.3.peg.2048 or 469606.3.peg.662

2. Guanine Phosphoribosyltransferase, EC 2.4.2.22, 2.4.2.7, 2.4.2.8
   Guanine + 5-Phospho-alpha-D-ribose 1-diphosphate → GMP + Diphosphate  (cytoplasm)
   Genes: 469606.3.peg.570

3. Hypoxanthine Phosphoribosyltransferase (Hypoxanthine), EC 2.4.2.8
   Hypoxanthine + 5-Phospho-alpha-D-ribose 1-diphosphate → IMP + Diphosphate  (cytoplasm)
   Genes: 469606.3.peg.570

4. uracil phosphoribosyltransferase, EC 2.4.2.9
   5-Phospho-alpha-D-ribose 1-diphosphate + uracil → Diphosphate + UMP  (cytoplasm)
   Genes: 469606.3.peg.2092 or (469606.3.peg.2092 and 469606.3.peg.91)